M_barkeri_iAF692 (ankueken/network_reduction_by_balanced_complexes): Pyruvate metabolism
Organism: an organism or community that the file does not name
5 reactions.
The model file names no subsystems; reactions are grouped by the subsystem or pathway that their identifiers have in BiGG, VMH, KEGG or MetaCyc, so a group may be only a fragment of its pathway.

reaction | equation | compartment | EC | gene rule | PMID
PYRDC: Pyruvate decarboxylase | H+ + Pyruvate → Acetaldehyde + CO2 | cytosol | 4.1.1.1 | - | -
ACKr_f: Acetate kinase | Acetate + ATP C10H12N5O13P3 → Acetyl phosphate + ADP C10H12N5O10P2 | cytosol | 2.7.2.1, 2.7.2.15 | - | -
ACKr_b: Acetate kinase | Acetyl phosphate + ADP C10H12N5O10P2 → Acetate + ATP C10H12N5O13P3 | cytosol | 2.7.2.1, 2.7.2.15 | - | -
PTAr_b: Phosphotransacetylase | Acetyl phosphate + CoA → Acetyl-CoA + Phosphate | cytosol | 2.3.1.8 | - | -
PTAr_f: Phosphotransacetylase | Acetyl-CoA + Phosphate → Acetyl phosphate + CoA | cytosol | 2.3.1.8 | - | -